MAG4 (Sahak212/metabolic_models): bisabolene biosynthesis (engineered)
Organism: an organism or community that the file does not name
4 reactions and 2 genes.

1. Isopentenyl-diphosphate delta3-delta2-isomerase, EC 5.3.3.2
   Isopentenyldiphosphate <=> DMAPP  (cytosol)

2. Dimethylallyl-diphosphate:isopentenyl-diphosphate, EC 2.5.1.1
   Isopentenyldiphosphate + DMAPP <=> PPi + H+ + Geranyldiphosphate  (cytosol)
   Genes: contig_2_489905_490777

3. Geranyl-diphosphate:isopentenyl-diphosphate geranyltrans-transferase, EC 2.5.1.10
   Isopentenyldiphosphate + Geranyldiphosphate => PPi + H+ + Farnesyldiphosphate  (cytosol)
   Genes: contig_2_489905_490783

4. Isopentenyl phosphate isomerase, EC 5.3.3.2
   Isopentenyl phosphate <=> DMAP  (cytosol)